Path2Models BMID000000141248: genome-scale metabolic model of Methanoregula boonei (strain 6A8)
Generated automatically from KEGG and MetaCyc with the SuBliMinaL Toolbox for the Path2Models project (PMID 24180668). The file also holds 1025 placeholder transport steps without genes, one for each metabolite, which are not listed.

The model has 966 reactions, 1989 metabolites and 984 genes. Metabolites by compartment: intracellular 978, extracellular 978, biomass 33.
The model assigns no subsystems; reactions are grouped by the KEGG pathway of their KEGG reaction, so a group may be only a fragment of its pathway. Arrows are two-way because the pipeline did not curate directions.

Subsystems (reactions, genes):
- Reactions with no subsystem: 323, 301
- Purine metabolism: 67, 95
- Pyrimidine metabolism: 50, 69
- Methane metabolism: 45, 140
- Porphyrin and chlorophyll metabolism: 34, 42
- Glycolysis / Gluconeogenesis: 33, 73
- Cysteine and methionine metabolism: 29, 37
- Pyruvate metabolism: 28, 56
- Phenylalanine, tyrosine and tryptophan biosynthesis: 28, 40
- Aminoacyl-tRNA biosynthesis: 27, 49
- Arginine and proline metabolism: 26, 40
- Valine, leucine and isoleucine biosynthesis: 24, 22
- Alanine, aspartate and glutamate metabolism: 21, 33
- Glycine, serine and threonine metabolism: 20, 34
- Amino sugar and nucleotide sugar metabolism: 20, 23
- Citrate cycle (TCA cycle): 20, 42
- Carbon fixation pathways in prokaryotes: 20, 59
- Lysine biosynthesis: 18, 26
- Carbon fixation in photosynthetic organisms: 17, 33
- One carbon pool by folate: 17, 13
- Glyoxylate and dicarboxylate metabolism: 16, 16
- Nicotinate and nicotinamide metabolism: 16, 24
- Pantothenate and CoA biosynthesis: 15, 20
- Riboflavin metabolism: 15, 30
- Valine, leucine and isoleucine degradation: 14, 26
- Pentose phosphate pathway: 13, 26
- Fructose and mannose metabolism: 13, 24
- Nitrogen metabolism: 13, 42
- Folate biosynthesis: 13, 15
- Terpenoid backbone biosynthesis: 12, 22
- Histidine metabolism: 11, 21
- Butanoate metabolism: 10, 33
- Starch and sucrose metabolism: 9, 13
- Galactose metabolism: 9, 7
- Fatty acid biosynthesis: 9, 2
- C5-Branched dibasic acid metabolism: 8, 14
- Tryptophan metabolism: 7, 5
- Ubiquinone and other terpenoid-quinone biosynthesis: 7, 9
- Sulfur metabolism: 7, 9
- Streptomycin biosynthesis: 7, 13
- Thiamine metabolism: 7, 10
- Propanoate metabolism: 6, 18
- Phenylalanine metabolism: 6, 12
- Glycerophospholipid metabolism: 6, 5
- Inositol phosphate metabolism: 5, 4
- Tyrosine metabolism: 5, 6
- Isoquinoline alkaloid biosynthesis: 4, 6
- Tropane, piperidine and pyridine alkaloid biosynthesis: 4, 7
- Selenocompound metabolism: 4, 5
- Polyketide sugar unit biosynthesis: 4, 10
- Nitrotoluene degradation: 4, 21
- Biotin metabolism: 4, 2
- Biosynthesis of unsaturated fatty acids: 3, 2
- Fatty acid degradation: 3, 2
- Lysine degradation: 3, 3
- Benzoate degradation: 3, 7
- Cyanoamino acid metabolism: 3, 6
- Glucosinolate biosynthesis: 3, 2
- Glutathione metabolism: 3, 3
- Vitamin B6 metabolism: 3, 7
- D-Glutamine and D-glutamate metabolism: 3, 10
- Phenylpropanoid biosynthesis: 3, 1
- Taurine and hypotaurine metabolism: 3, 2
- Pentose and glucuronate interconversions: 2, 5
- Fatty acid elongation: 2, 2
- Synthesis and degradation of ketone bodies: 2, 2
- Novobiocin biosynthesis: 2, 6
- Phosphonate and phosphinate metabolism: 2, 2
- N-Glycan biosynthesis: 2, 4
- Butirosin and neomycin biosynthesis: 2, 15
- Monoterpenoid biosynthesis: 2, 0
- Ascorbate and aldarate metabolism: 1, 3
- Betalain biosynthesis: 1, 1
- Dioxin degradation: 1, 2
- Benzoxazinoid biosynthesis: 1, 4
- Biosynthesis of vancomycin group antibiotics: 1, 3
- Various types of N-glycan biosynthesis: 1, 2
- Lipopolysaccharide biosynthesis: 1, 2
- Xylene degradation: 1, 2
- Steroid hormone biosynthesis: 1, 1
- Chloroalkane and chloroalkene degradation: 1, 8
- Aminobenzoate degradation: 1, 2
- Biosynthesis of type II polyketide products: 1, 1
- Retinol metabolism: 1, 1
- Styrene degradation: 1, 1

Biomass reaction BIOMASS_REACTION: glycine + L-tyrosine zwitterion + L-aspartate(1-) + L-lysinium(1+) + L-threonine zwitterion + L-isoleucine zwitterion + L-leucine zwitterion + L-valine zwitterion + L-argininium(1+) + L-asparagine zwitterion + glutamate(1-) + L-glutamine zwitterion + L-proline + L-histidine zwitterion + L-alanine zwitterion + L-serine + L-cysteine zwitterion + L-methionine zwitterion + L-phenylalanine + L-tryptophan zwitterion + AMP + GMP(3-) + CMP + UMP(2-) + dAMP + dGMP(2-) + dCMP(2-) + dTMP + glycogen + ATP => ADP + phosphate + biomass